One subsystem of SGB_006 (petemeng/metagenomics-best-practices), a genome-scale metabolic model of an organism or community that the file does not name: 15 reactions and 4 genes.

1. chorismate pyruvate-lyase (4-hydroxybenzoate-forming), EC 4.1.3.40
   Chorismate => Pyruvate + 4-Hydroxybenzoate  (cytosol)
   Genes: SGB_006__k141_52932_2

2. all-trans-octaprenyl-diphosphate:4-hydroxybenzoate 3-octaprenyltransferase, EC 2.5.1.39
   4-Hydroxybenzoate + Farnesylfarnesylgeraniol => PPi + H+ + 3-Octaprenyl-4-hydroxybenzoate  (cytosol)
   Genes: SGB_006__k141_3782_4

3. rxn03894, EC 2.5.1.39
   4-Hydroxybenzoate + all-trans-Hexaprenyl diphosphate => PPi + H+ + 3-Hexaprenyl-4-hydroxybenzoate  (cytosol)
   Genes: SGB_006__k141_3782_4

4. solanesyl-diphosphate:4-hydroxybenzoate nonaprenyltransferase, EC 2.5.1.39
   4-Hydroxybenzoate + Solanesyl diphosphate => PPi + H+ + Nonaprenyl-4-hydroxybenzoate  (cytosol)
   Genes: SGB_006__k141_3782_4

5. S-adenosyl-L-methionine:3-hexaprenyl-4,5-dihydroxylate O-methyltransferase, EC 2.1.1.114
   S-Adenosyl-L-methionine + 3-Hexaprenyl-4,5-dihydroxybenzoate <=> H+ + S-Adenosyl-homocysteine + 3-Hexaprenyl-4-hydroxy-5-methoxybenzoate  (cytosol)
   Genes: SGB_006__k141_24782_1

6. S-adenosyl-L-methionine:2-nonaprenyl-3-methyl-5-hydroxy-6-methoxy-1,4-benzoquinone 3-O-methyltransferase, EC 2.1.1.64
   S-Adenosyl-L-methionine + 3-Demethylubiquinone-9 <=> S-Adenosyl-homocysteine + Ubiquinone-9  (cytosol)
   Genes: SGB_006__k141_24782_1

7. 5-demethylubiquinone-8 methyltransferase, EC 2.1.1.64
   S-Adenosyl-L-methionine + 2-Octaprenyl-3-methyl-5-hydroxy-6-methoxy-1,4-benzoquinol <=> H+ + S-Adenosyl-homocysteine + Ubiquinol-8  (cytosol)
   Genes: SGB_006__k141_24782_1

8. 3-demethylubiquinone-9 3-o-methyltransferase, EC 2.1.1.64
   S-Adenosyl-L-methionine + 2-Octaprenyl-3-methyl-5-hydroxy-6-methoxy-1,4-benzoquinone <=> H+ + S-Adenosyl-homocysteine + Ubiquinone-8  (cytosol)
   Genes: SGB_006__k141_24782_1

9. S-adenosyl-L-methionine:2-hexaprenyl-3-methyl-5-hydroxy-6-methoxy-1,4-benzoquinone 3-O-methyltransferase, EC 2.1.1.114
   S-Adenosyl-L-methionine + 2-Hexaprenyl-3-methyl-5-hydroxy-6-methoxy-1,4-benzoquinone <=> S-Adenosyl-homocysteine + Ubiquinone-6  (cytosol)
   Genes: SGB_006__k141_24782_1

10. S-adenosyl-L-methionine:3-Polyprenyl-4,5-dihydroxylate5-O-methyltransferase, EC 2.1.1.114
   S-Adenosyl-L-methionine + 3-Polyprenyl-4,5-dihydroxybenzoate <=> H+ + S-Adenosyl-homocysteine + 3-Polyprenyl-4-hydroxy-5-methoxybenzoate  (cytosol)
   Genes: SGB_006__k141_24782_1

11. R08781, EC 2.1.1.64
   S-Adenosyl-L-methionine + 2-Polyprenyl-3-methyl-5-hydroxy-6-methoxy-1,4-benzoquinone <=> H+ + S-Adenosyl-homocysteine + Q  (cytosol)
   Genes: SGB_006__k141_24782_1

12. rxn03391, EC 2.1.1.201
   S-Adenosyl-L-methionine + 2-Hexaprenyl-6-methoxy-1,4-benzoquinone => H+ + S-Adenosyl-homocysteine + 2-Hexaprenyl-3-methyl-6-methoxy-1,4-benzoquinone  (cytosol)
   Genes: SGB_006__k141_14946_12

13. rxn03397_c0, EC 2.1.1.201
   S-Adenosyl-L-methionine + 2-Octaprenyl-6-methoxy-1,4-benzoquinone => H+ + S-Adenosyl-homocysteine + 2-Octaprenyl-3-methyl-6-methoxy-1,4-benzoquinone  (cytosol)
   Genes: SGB_006__k141_14946_12

14. 2-Octaprenyl-6-methoxy-benzoquinol methylase, EC 2.1.1.201
   S-Adenosyl-L-methionine + 2-Octaprenyl-6-methoxy-1,4-benzoquinol => H+ + S-Adenosyl-homocysteine + 2-Octaprenyl3-methyl-6-methoxy- 1,4-benzoquinol  (cytosol)
   Genes: SGB_006__k141_14946_12

15. R08774, EC 2.1.1.201
   S-Adenosyl-L-methionine + 2-Polyprenyl-6-methoxy-1,4-benzoquinone => H+ + S-Adenosyl-homocysteine + 2-Polyprenyl-3-methyl-6-methoxy-1,4-benzoquinone  (cytosol)
   Genes: SGB_006__k141_14946_12

Genes: SGB_006__k141_52932_2, SGB_006__k141_24782_1, SGB_006__k141_14946_12, SGB_006__k141_3782_4

Subsystem: ubiquinol-8 biosynthesis (eukaryotic)